Exchange and demand reactions in Achromobacter xylosoxidans
Subsystem of Achromobacter xylosoxidans GCA_001299415.1 (cristalzucsd/Achromobacter_xylosoxidans), a genome-scale metabolic model of Achromobacter xylosoxidans. It holds 356 reactions.

Boundary reactions, extracellular, both ways: Phosphate; CO2; Iron (Fe3+); H+; Manganese; Succinate; Fe2+; Zinc; Magnesium; Calcium; Nickel; Copper; Selenate; Co2+; H2O; Molybdate; Sulfate; Ammonium; Potassium; Sodium; Chloride; O2; Tungstate; Selenite.
Boundary reactions, extracellular, leaves the system: L-Methionine; L-Methionine Sulfoxide; N-Acetyl-D-glucosamine; Cellobiose; L-Carnitine; Hypoxanthine; L-Isoleucine; Choline; L-Lactate; L-Leucine; D-Gluconate; Nitrate; Ornithine; L-Glutamine; L-Proline; Glycerol; D-Mannose; Adenine; 4-Aminobutanoate; Acetate; 2-Oxoglutarate; L-Alanine; L-Arginine; L-Aspartate; Pyruvate; Thymidine; D-Ribose; L-Tyrosine; Cytidine; Deoxycytidine; Fumarate; D-Sorbitol; L-Glutamate; Guanine; Biotin; Putrescine; Spermidine; Thymine; Xanthosine; D-Glucose; Allantoin; Uracil; L-Valine; Xanthine; Deoxyguanosine; L-Arabinose; D-Fructose; D-Galactose; D-Xylose; Deoxyuridine; Formate; Glycine; Hydrogen; L-Lysine; L-Serine; Thiamin; L-Tryptophan; Deoxyinosine; FMN; Oxidized glutathione; Trimethylamine N-oxide; Acetaldehyde; Melibiose; Sucrose; Trehalose; Hexadecenoate (n-C16:1); D-Lactate; Tetradecenoate (n-C14:1); Hydrogen sulfide; Reduced glutathione; Meso-2,6-Diaminoheptanedioate; N-Acetylneuraminate; AMP; Dihydroxyacetone; L-Fucose; D-Methionine; L-tartrate; Taurine; Maltopentaose; D-Glyceraldehyde; D-Glucuronate; NMN; Urea; D-Fructose 6-phosphate; L-Rhamnose; Tetradecanoate (n-C14:0); Glycolate; D-Glucose 6-phosphate; 2-Dehydro-3-deoxy-D-gluconate; S-Methyl-L-methionine; D-Galactarate; L-Idonate; Indole; 3-hydroxycinnamic acid; Acetoacetate; N-Acetyl-D-mannosamine; D-Galacturonate; Adenosine; Inosine; Glycerol 3-phosphate; Butyrate (n-C4:0); Lactose; Octadecanoate (n-C18:0); Cob(I)alamin; Nicotinate; Deoxyadenosine; D-Serine; D-Glucosamine 6-phosphate; 1,5-Diaminopentane; Octadecenoate (n-C18:1); Cyanate; D-Galactonate; Glycine betaine; Sulfite; L-Ascorbate; Beta-Alanine; Agmatine; Myo-Inositol hexakisphosphate; Phosphonate; Hexanoate (n-C6:0); L-Lyxose; N-Acetylmuramate; Decanoate (n-C10:0); D-Allose; Octanoate (n-C8:0); Gamma-butyrobetaine; L-Xylulose; GDP; GTP; Trimethylamine; D-Fructuronate; Maltotriose; Cobinamide; Aerobactin; Coprogen; Methane; Adenosylcobalamin; Propionate (n-C3:0); Nitric oxide; Flavin adenine dinucleotide oxidized; Methanol; Fe(III)dicitrate; Fe(III)hydroxamate; Ferrichrome; Fe-enterobactin; Generic ferrioxamine-Fe-III; 3 AMP; Guanosine 3 phosphate; 3 UMP; (R)-Glycerate.
Boundary reactions, extracellular, leaves the system: (enterobacterial common antigen)x4 core oligosaccharide lipid A; D-Malate; Mercury charged 2; Protoheme; Methanesulfonate; 2',3'-Cyclic AMP; 2',3'-Cyclic GMP; 2',3'-Cyclic UMP; Sulfoacetate; Butanesulfonate; Ethanesulfonate; Tyramine; IMP; Fe(III)hydoxamate, unloaded; 2,3-diaminopropionate; Cadmium; Enterochelin; Ferrichrome minus Fe(III); Cys Gly; N,N'-diacetylchitobiose; GMP; Hydrogen peroxide; UMP; Pyridoxamine; Fructoselysine; Phosphoethanolamine KDO(2)-lipid (A); Hepta-acylated core oligosaccharide lipid A (E. coli); Ethanolamine; Hexadecanoate (n-C16:0); D-Glucarate; D-Alanine; D-Mannitol; Maltose; (R)-Pantothenate; L-Asparagine; Citrate; L-Malate; D-Glucosamine; Myo-Inositol; L-Phenylalanine; L-Threonine; Uridine; Dodecanoate (n-C12:0); Alpha-D-Ribose 5-phosphate; Glycerol 2-phosphate; Hepta-acylated KDO(2)-lipid (A); CMP; Maltohexaose; Cytosine; Ethanol; Sn-Glycero-3-phosphoethanolamine; Phenylacetaldehyde; L-Histidine; Dimethyl sulfoxide; (S)-Propane-1,2-diol; Phenylpropanoate; N-Acetyl-D-glucosamine 1-phosphate; Galactitol; D-Glucuronate 1-phosphate; L-Threonine O-3-phosphate; Formaldehyde; Pyridoxine; N-Acetyl-D-galactosamine; Sulfur dioxide; Dimethyl sulfide; N-Acetyl-D-galactosamine 1-phosphate; Hydrogen cyanide; Phosphotyrosine; UDP-N-acetyl-D-glucosamine; UDP-N-acetyl-D-galactosamine; UDPglucose; UDPgalactose; UDP-D-glucuronate; 1,4-alpha-D-glucan; O-Phospho-L-serine; Xanthosine 5'-phosphate; DAMP; DIMP C10H12N4O7P; Isethionic acid; Arsenite; Thiocyanate; Ferric 2,3-dihydroxybenzoylserine; Ferroxamine minus Fe(3); Sn-Glycero-3-phosphocholine; Glycerophosphoglycerol; Sn-Glycero-3-phospho-1-inositol; Glycerophosphoserine; Phenethylamine; 3,4-Dihydroxyphenylacetaldehyde; L-Cysteine; Guanosine; Orotate; 2(alpha-D-Mannosyl)-D-glycerate; L-methionine-R-sulfoxide; DGMP; 4-Hydroxyphenylacetaldehyde; 3-(3-hydroxy-phenyl)propionate; D-Mannose 6-phosphate; Thiosulfate; Nitrous oxide; Maltotetraose; D-Alanyl-D-alanine; DTMP; Lipoate; Pyridoxal; D-Glucose 1-phosphate; L-Prolinylglycine; Beta D-Galactose; DUMP; (R)-Propane-1,2-diol; Superoxide anion; Alpha-D-Galactose 1-phosphate; DCMP; 2',3'-Cyclic CMP; 3 CMP; Urate; Shikimate; Coprogen unloaded (no Fe(III)); Silver; D-Cysteine; O-Acetyl-L-serine; Cu+; Aerobactin minus Fe3; Dopamine; D-tartrate; L-Galactonate; L-Homoserine; D-Carnitine; L-alanine-D-glutamate-meso-2,6-diaminoheptanedioate-D-alanine; 5-Dehydro-D-gluconate; L-alanine-D-glutamate-meso-2,6-diaminoheptanedioate; Psicoselysine; N-Acetyl-D-glucosamine(anhydrous)N-Acetylmuramic acid; Propanal; L-alanine-D-glutamate; 5-Methylthio-D-ribose; L-alanine-L-glutamate; Tetracycline; Minocycline; Arbutin; D-Xylonate; (2R,4S)-2-methyl-2,3,3,4-tetrahydroxytetrahydrofuran; Doxorubicin; 2,3-Dihydroxypropane-1-sulfonate; Cesium ion; Fusidic acid; Methylphosphonic acid; Chloramphenicol; Novobiocin; 2 Deoxy D glucose.
Boundary reactions, extracellular, leaves the system: Sulphoquinovose; 4-aminobenzoyl-glutamate; Rifampin; 1-O-methyl-Beta-D-glucuronate; Quinate; 3-Hydroxypropanoate; 2-Oxobutanoate; Glyoxylate; Glycogen; Gamma-glutamyl-gamma aminobutyric acid; 4-Hydroxybenzoate; Oxalate; N-Acetyl-L-glutamate; D-Glutamate; L-Citrulline; Hydroxylamine; Gly asp L; Gly glu L; L alanylglycine; Gly pro L; Ala L asp L; Ala Gln; Ala L glu L; Ala His; Ala Leu; Ala L Thr L; Gly asn L; Gly Gln; Gly Met; Met L ala L.
Boundary reactions, cytoplasm, leaves the system: Uracil.
Boundary reactions, extracellular, closed by default: Nitrite.